bin52.mdl (vicru93/Community-scale-metabolic-modelling-in-AD): genome-scale metabolic model of an organism or community that the file does not name
File bin52.mdl.xml in the GitHub repository vicru93/Community-scale-metabolic-modelling-in-AD.

The model has 693 reactions, 689 metabolites and 462 genes. Metabolites by compartment: cytosol 607, extracellular space 82.
The model file names no subsystems; reactions are grouped by the subsystem or pathway that their identifiers have in BiGG, VMH, KEGG or MetaCyc, so a group may be only a fragment of its pathway.

Subsystems (reactions, genes):
- Exchange and demand reactions: 84, 0
- Glycerophospholipid metabolism: 69, 13
- Reactions with no subsystem: 66, 191
- Pyrimidine metabolism: 45, 35
- Transport: 45, 19
- Purine metabolism: 42, 35
- Glycolysis / Gluconeogenesis: 13, 23
- Porphyrin and chlorophyll metabolism: 13, 0
- Nicotinate and nicotinamide metabolism: 12, 14
- Lipopolysaccharide biosynthesis: 12, 0
- Terpenoid backbone biosynthesis: 10, 8
- Histidine metabolism: 10, 0
- Alanine, aspartate and glutamate metabolism: 9, 7
- Pentose phosphate pathway: 9, 14
- Arginine and proline metabolism: 9, 8
- Cysteine and methionine metabolism: 8, 9
- Glycine, serine and threonine metabolism: 8, 12
- Inorganic Ion Transport and Metabolism: 8, 7
- Folate biosynthesis: 8, 2
- Transport, Inner Membrane: 8, 12
- Ubiquinone and other terpenoid-quinone biosynthesis: 8, 1
- Fatty acid biosynthesis: 6, 2
- Amino sugar and nucleotide sugar metabolism: 6, 5
- Transport, extracellular: 6, 2
- Lysine biosynthesis: 6, 2
- Cofactor and Prosthetic Group Biosynthesis: 6, 0
- Valine, leucine and isoleucine degradation: 6, 0
- Galactose metabolism: 5, 4
- One carbon pool by folate: 5, 3
- Pantothenate and CoA biosynthesis: 5, 4
- Glyoxylate and dicarboxylate metabolism: 5, 4
- Peptidoglycan biosynthesis: 5, 2
- Murein Biosynthesis: 5, 0
- Methane metabolism: 4, 4
- Starch and sucrose metabolism: 4, 6
- Pyruvate metabolism: 4, 2
- Propanoate metabolism: 4, 7
- Transport, Mitochondrial: 4, 0
- Transport, Outer Membrane Porin: 4, 0
- superpathway of chorismate metabolism: 4, 0
- Alternate Carbon Metabolism: 3, 4
- Glycerolipid metabolism: 3, 9
- Oxidative Phosphorylation: 3, 2
- Carbon fixation in photosynthetic organisms: 3, 4
- Sulfur metabolism: 3, 3
- D-Arginine and D-ornithine metabolism: 3, 0
- Phenylalanine, tyrosine and tryptophan biosynthesis: 3, 0
- Amino Acid Metabolism: 2, 2
- Pentose and glucuronate interconversions: 2, 4
- Cysteine Metabolism: 2, 8
- Taurine and hypotaurine metabolism: 2, 2
- Phenylalanine metabolism: 2, 4
- Riboflavin metabolism: 2, 1
- Tryptophan metabolism: 2, 2
- Butanoate metabolism: 2, 4
- Fructose and mannose metabolism: 2, 4
- Glutathione metabolism: 2, 2
- Thiamine metabolism: 2, 2
- long-chain fatty acid activation: 2, 2
- Vitamin B6 metabolism: 2, 6
- Nitrogen metabolism: 2, 0
- Transport, Peroxisomal: 2, 0
- Lysine degradation: 2, 0
- Valine, leucine and isoleucine biosynthesis: 2, 0
- Fatty Acid Degradation: 2, 0
- Carbon fixation pathways in prokaryotes: 2, 0
- Fatty acid elongation: 2, 0
- D-Glutamine and D-glutamate metabolism: 2, 0
- (aminomethyl)phosphonate degradation: 1, 2
- Selenoamino acid metabolism: 1, 2
- Peptidoglycan Metabolism: 1, 2
- Purine and Pyrimidine Biosynthesis: 1, 4
- Oxidoreduction of electron transfer metabolites: 1, 2
- rubber biosynthesis: 1, 2
- Methionine Metabolism: 1, 2
- Streptomycin biosynthesis: 1, 2
- Nucleotide Metabolism: 1, 2
- arsenic detoxification (mammals): 1, 2
- sedoheptulose bisphosphate bypass: 1, 2
- Fatty acid activation: 1, 2
- S-methyl-5'-thioadenosine degradation III: 1, 1
- ATP biosynthesis: 1, 12
- methylerythritol phosphate pathway I: 1, 2
- thioredoxin pathway: 1, 4
- thiazole biosynthesis I (facultative anaerobic bacteria): 1, 2
- glycogen degradation I: 1, 2
- thiazole component of thiamine diphosphate biosynthesis I: 1, 1
- Nucleotide Salvage Pathway: 1, 0
- Transport, Endoplasmic Reticular: 1, 0
- aminopropanol phosphate biosynthesis II: 1, 0
- L-lysine degradation VII: 1, 0
- Citric Acid Cycle: 1, 0
- Transport, Vacuolar: 1, 0
- superpathway of (Kdo)2-lipid A biosynthesis: 1, 0
- Cofactor Metabolism: 1, 0
- Styrene degradation: 1, 0
- Threonine and Lysine Metabolism: 1, 0
- Membrane Lipid Metabolism: 1, 0
- Valine, leucine, and isoleucine metabolism: 1, 0
- L-lysine biosynthesis I: 1, 0
- Teichoic acid biosynthesis: 1, 0
- Cell Envelope Biosynthesis: 1, 0
- Citrate cycle (TCA cycle): 1, 0
- NAD de novo biosynthesis IV (anaerobic): 1, 0
- L-isoleucine degradation I: 1, 0
- Fatty Acid Metabolism: 1, 0
- Alanine and Aspartate Metabolism: 1, 0
- L-valine degradation I: 1, 0

Biomass reaction GramNegativeBiomass: 0.0121667 DNA + 0.544167 Protein + 0.191167 mRNA + 0.00160004 CoA + 0.00160004 ACP + 0.00160004 NAD + 0.00160004 NADP + 0.00160004 K+ + 0.00160004 Mg + 0.00160004 fe3 + 0.00160004 Ca2+ + 0.00160004 Cl- + 0.00160004 Co2+ + 0.00160004 Cu2+ + 0.00160004 FAD + 0.00160004 Fe2+ + 0.00160004 Mn2+ + 0.00160004 Sulfate + 0.00160004 Zn2+ + 0.00160004 Pyridoxal phosphate + 0.00160004 Riboflavin + 0.00160004 S-Adenosyl-L-methionine + 0.00160004 10-Formyltetrahydrofolate + 0.00160004 Tetrahydrofolate + 0.00160004 5-Methyltetrahydrofolate + 0.00160004 GSH + 0.00160004 Heme + 0.00160004 Siroheme + 0.00160004 Spermidine + 0.00160004 Putrescine + 0.00160004 TPP + 0.00160004 Ubiquinone-8 + 0.00160004 2-Demethylmenaquinone 8 + 0.00160004 Menaquinone 8 + 0.00160004 Calomide + 0.0248035 Stearoylcardiolipin (B. subtilis) + 0.0248035 Phosphatidylglycerol dioctadecanoyl + 0.0248035 phosphatidylethanolamine dioctadecanoyl + 0.0320793 Lauroyl-KDO2-lipid IV(A) + 0.0320793 Bactoprenyl diphosphate + 0.0320793 Peptidoglycan polymer (n subunits) + 40 ATP + 40 H2O => 0.00160004 apo-ACP + 39.9984 Phosphate + 0.00160004 Dimethylbenzimidazole + 0.00160004 Cobinamide + 0.0320793 Peptidoglycan polymer (n-1 subunits) + 40 ADP + 40 H+ + Biomass